iUTI89_1310 (pascalaldo/bigg_models_data): Membrane Lipid Metabolism
Organism: an organism or community that the file does not name
52 reactions and 15 genes.

1. acyl-CoA dehydrogenase (butanoyl-CoA), EC 1.3.3.6, 1.3.8.1, 1.3.8.7
   Butanoyl-CoA + FAD ⇌ FADH2 + Crotonoyl-CoA  (cytosol)
   Genes: UTI89_C0261

2. 3-hydroxyacyl-CoA dehydratase (3-hydroxybutanoyl-CoA), EC 4.2.1.150, 4.2.1.17, 4.2.1.55
   (S)-3-Hydroxybutanoyl-CoA ⇌ H2O + Crotonoyl-CoA  (cytosol)
   Genes: UTI89_C4431 or UTI89_C2625

3. acyl-CoA dehydrogenase (hexanoyl-CoA), EC 1.3.99.3
   Hexanoyl-CoA (n-C6:0CoA) + FAD ⇌ trans-Hex-2-enoyl-CoA + FADH2  (cytosol)
   Genes: UTI89_C0261

4. 3-hydroxyacyl-CoA dehydratase (3-hydroxyhexanoyl-CoA), EC 4.2.1.17, 4.2.1.74
   (S)-3-Hydroxyhexanoyl-CoA ⇌ trans-Hex-2-enoyl-CoA + H2O  (cytosol)
   Genes: UTI89_C4431 or UTI89_C2625

5. acyl-CoA dehydrogenase (octanoyl-CoA), EC 1.3.3.6, 1.3.8.7, 1.3.8.8
   Octanoyl-CoA (n-C8:0CoA) + FAD ⇌ FADH2 + trans-Oct-2-enoyl-CoA  (cytosol)
   Genes: UTI89_C0261

6. 3-hydroxyacyl-CoA dehydratase (3-hydroxyoctanoyl-CoA), EC 4.2.1.17, 4.2.1.74
   (S)-3-Hydroxyoctanoyl-CoA ⇌ H2O + trans-Oct-2-enoyl-CoA  (cytosol)
   Genes: UTI89_C4431 or UTI89_C2625

7. acyl-CoA dehydrogenase (decanoyl-CoA), EC 1.3.99.3
   Decanoyl-CoA (n-C10:0CoA) + FAD ⇌ trans-Dec-2-enoyl-CoA + FADH2  (cytosol)
   Genes: UTI89_C0261

8. 3-hydroxyacyl-CoA dehydratase (3-hydroxydecanoyl-CoA), EC 4.2.1.17, 4.2.1.74
   (S)-3-Hydroxydecanoyl-CoA ⇌ H2O + trans-Dec-2-enoyl-CoA  (cytosol)
   Genes: UTI89_C4431 or UTI89_C2625

9. acyl-CoA dehydrogenase (dodecanoyl-CoA), EC 1.3.3.6, 1.3.8.7, 1.3.8.8
   Dodecanoyl-CoA (n-C12:0CoA) + FAD ⇌ trans-Dodec-2-enoyl-CoA + FADH2  (cytosol)
   Genes: UTI89_C0261

10. 3-hydroxyacyl-CoA dehydratase (3-hydroxydodecanoyl-CoA), EC 4.2.1.17, 4.2.1.74
   (S)-3-Hydroxydodecanoyl-CoA ⇌ trans-Dodec-2-enoyl-CoA + H2O  (cytosol)
   Genes: UTI89_C4431 or UTI89_C2625

11. acyl-CoA dehydrogenase (tetradecanoyl-CoA), EC 1.3.3.6, 1.3.8.7, 1.3.8.8
   Tetradecanoyl-CoA (n-C14:0CoA) + FAD ⇌ trans-Tetradec-2-enoyl-CoA + FADH2  (cytosol)
   Genes: UTI89_C0261

12. 3-cis-2-trans-enoyl-CoA isomerase, EC 5.3.3.8
   Tetradecenoyl-CoA (n-C14:1CoA) ⇌ trans-Tetradec-2-enoyl-CoA  (cytosol)
   Genes: UTI89_C4431

13. 3-hydroxyacyl-CoA dehydratase (3-hydroxytetradecanoyl-CoA), EC 4.2.1.17, 4.2.1.74
   (S)-3-Hydroxytetradecanoyl-CoA ⇌ H2O + trans-Tetradec-2-enoyl-CoA  (cytosol)
   Genes: UTI89_C4431 or UTI89_C2625

14. acyl-CoA dehydrogenase (octadecanoyl-CoA)
   FAD + Stearoyl-CoA (n-C18:0CoA) ⇌ FADH2 + trans-Octadec-2-enoyl-CoA  (cytosol)
   Genes: UTI89_C0261

15. 3-cis-2-trans-enoyl-CoA isomerase, EC 5.3.3.8
   Octadecenoyl-CoA (n-C18:1CoA) ⇌ trans-Octadec-2-enoyl-CoA  (cytosol)
   Genes: UTI89_C4431

16. 3-hydroxyacyl-CoA dehydratase (3-hydroxyoctadecanoyl-CoA), EC 4.2.1.134, 4.2.1.17
   (S)-3-Hydroxyoctadecanoyl-CoA ⇌ trans-Octadec-2-enoyl-CoA + H2O  (cytosol)
   Genes: UTI89_C4431 or UTI89_C2625

17. 3-cis-2-trans-enoyl-CoA isomerase, EC 5.3.3.8
   Hexadecenoyl-CoA (n-C16:1CoA) ⇌ trans-Hexadec-2-enoyl-CoA  (cytosol)
   Genes: UTI89_C4431

18. acyl-CoA dehydrogenase (hexadecanoyl-CoA), EC 1.3.3.6, 1.3.8.7, 1.3.8.8
   Palmitoyl-CoA (n-C16:0CoA) + FAD ⇌ trans-Hexadec-2-enoyl-CoA + FADH2  (cytosol)
   Genes: UTI89_C0261

19. 3-hydroxyacyl-CoA dehydratase (3-hydroxyhexadecanoyl-CoA), EC 4.2.1.17, 4.2.1.74
   (S)-3-Hydroxyhexadecanoyl-CoA ⇌ trans-Hexadec-2-enoyl-CoA + H2O  (cytosol)
   Genes: UTI89_C4431 or UTI89_C2625

20. Octadecenoyl coa cis trans isomerization
   Octadecenoyl-CoA (n-C18:1CoA) → trans-Octadec-2-enoyl-CoA  (cytosol)
   Genes: UTI89_C4431

21. hexadecenoyl coa cis trans isomerization
   Hexadecenoyl-CoA (n-C16:1CoA) → trans-Hexadec-2-enoyl-CoA  (cytosol)
   Genes: UTI89_C4431

22. tetradecenoyl coa cis trans isomerization
   Tetradecenoyl-CoA (n-C14:1CoA) → trans-Tetradec-2-enoyl-CoA  (cytosol)
   Genes: UTI89_C4431

23. acetyl-CoA C-acetyltransferase, EC 2.3.1.9
   2 Acetyl-CoA ⇌ Acetoacetyl-CoA + CoA  (cytosol)
   Genes: UTI89_C2506 or UTI89_C2626 or UTI89_C4430

24. 3-hydroxyacyl-CoA dehydrogenase (acetoacetyl-CoA), EC 1.1.1.35
   Acetoacetyl-CoA + H+ + NADH ⇌ NAD+ + (S)-3-Hydroxybutanoyl-CoA  (cytosol)
   Genes: UTI89_C4431 or UTI89_C2625

25. 3 hydroxyacyl CoA dehydrogenase acetoacetyl CoA, EC 1.1.1.35
   (S)-3-Hydroxybutanoyl-CoA + NAD+ → Acetoacetyl-CoA + H+ + NADH  (cytosol)
   Genes: UTI89_C4431 or UTI89_C2625

26. acetyl-CoA C-acyltransferase (butanoyl-CoA) (r), EC 2.3.1.16, 2.3.1.9
   Acetyl-CoA + Butanoyl-CoA ⇌ CoA + 3-Oxohexanoyl-CoA  (cytosol)
   Genes: UTI89_C2626 or UTI89_C4430

27. 3-hydroxyacyl-CoA dehydrogenase (3-oxohexanoyl-CoA), EC 1.1.1.211, 1.1.1.35
   3-Oxohexanoyl-CoA + H+ + NADH ⇌ (S)-3-Hydroxyhexanoyl-CoA + NAD+  (cytosol)
   Genes: UTI89_C4431 or UTI89_C2625

28. 3 hydroxyacyl CoA dehydrogenase 3 oxohexanoyl CoA, EC 1.1.1.211, 1.1.1.35
   (S)-3-Hydroxyhexanoyl-CoA + NAD+ → 3-Oxohexanoyl-CoA + H+ + NADH  (cytosol)
   Genes: UTI89_C4431 or UTI89_C2625

29. acetyl-CoA C-acyltransferase (hexanoyl-CoA) (r), EC 2.3.1.9
   Acetyl-CoA + Hexanoyl-CoA (n-C6:0CoA) ⇌ CoA + 3-Oxooctanoyl-CoA  (cytosol)
   Genes: UTI89_C2626 or UTI89_C4430

30. 3-hydroxyacyl-CoA dehydrogenase (3-oxooctanoyl-CoA), EC 1.1.1.211, 1.1.1.35
   H+ + 3-Oxooctanoyl-CoA + NADH ⇌ NAD+ + (S)-3-Hydroxyoctanoyl-CoA  (cytosol)
   Genes: UTI89_C4431 or UTI89_C2625

31. 3 hydroxyacyl CoA dehydrogenase 3 oxooctanoyl CoA, EC 1.1.1.211, 1.1.1.35
   (S)-3-Hydroxyoctanoyl-CoA + NAD+ → H+ + 3-Oxooctanoyl-CoA + NADH  (cytosol)
   Genes: UTI89_C2625 or UTI89_C4431

32. acetyl-CoA C-acyltransferase (octanoyl-CoA) (r), EC 2.3.1.16, 2.3.1.9
   Acetyl-CoA + Octanoyl-CoA (n-C8:0CoA) ⇌ CoA + 3-Oxodecanoyl-CoA  (cytosol)
   Genes: UTI89_C2626 or UTI89_C4430

33. 3-hydroxyacyl-CoA dehydrogenase (3-oxodecanoyl-CoA), EC 1.1.1.211, 1.1.1.35
   3-Oxodecanoyl-CoA + H+ + NADH ⇌ (S)-3-Hydroxydecanoyl-CoA + NAD+  (cytosol)
   Genes: UTI89_C4431 or UTI89_C2625

34. 3 hydroxyacyl CoA dehydrogenase 3 oxodecanoyl CoA, EC 1.1.1.211, 1.1.1.35
   (S)-3-Hydroxydecanoyl-CoA + NAD+ → 3-Oxodecanoyl-CoA + H+ + NADH  (cytosol)
   Genes: UTI89_C4431 or UTI89_C2625

35. acetyl-CoA C-acyltransferase (decanoyl-CoA) (r), EC 2.3.1.9
   Acetyl-CoA + Decanoyl-CoA (n-C10:0CoA) ⇌ 3-Oxododecanoyl-CoA + CoA  (cytosol)
   Genes: UTI89_C2626 or UTI89_C4430

36. 3-hydroxyacyl-CoA dehydrogenase (3-oxododecanoyl-CoA), EC 1.1.1.211, 1.1.1.35
   H+ + 3-Oxododecanoyl-CoA + NADH ⇌ NAD+ + (S)-3-Hydroxydodecanoyl-CoA  (cytosol)
   Genes: UTI89_C4431 or UTI89_C2625

37. 3 hydroxyacyl CoA dehydrogenase 3 oxododecanoyl CoA, EC 1.1.1.211, 1.1.1.35
   NAD+ + (S)-3-Hydroxydodecanoyl-CoA → H+ + 3-Oxododecanoyl-CoA + NADH  (cytosol)
   Genes: UTI89_C4431 or UTI89_C2625

38. acetyl-CoA C-acyltransferase (dodecanoyl-CoA) (r), EC 2.3.1.16, 2.3.1.9
   Dodecanoyl-CoA (n-C12:0CoA) + Acetyl-CoA ⇌ CoA + 3-Oxotetradecanoyl-CoA  (cytosol)
   Genes: UTI89_C2626 or UTI89_C4430

39. 3-hydroxyacyl-CoA dehydrogenase (3-oxotetradecanoyl-CoA), EC 1.1.1.211, 1.1.1.35
   3-Oxotetradecanoyl-CoA + H+ + NADH ⇌ (S)-3-Hydroxytetradecanoyl-CoA + NAD+  (cytosol)
   Genes: UTI89_C4431 or UTI89_C2625

40. 3 hydroxyacyl CoA dehydrogenase 3 oxotetradecanoyl CoA, EC 1.1.1.211, 1.1.1.35
   (S)-3-Hydroxytetradecanoyl-CoA + NAD+ → 3-Oxotetradecanoyl-CoA + H+ + NADH  (cytosol)
   Genes: UTI89_C4431 or UTI89_C2625

41. acetyl-CoA C-acyltransferase (tetradecanoyl-CoA) (r), EC 2.3.1.155, 2.3.1.16, 2.3.1.9
   Acetyl-CoA + Tetradecanoyl-CoA (n-C14:0CoA) ⇌ CoA + 3-Oxohexadecanoyl-CoA  (cytosol)
   Genes: UTI89_C2626 or UTI89_C4430

42. 3-hydroxyacyl-CoA dehydrogenase (3-oxohexadecanoyl-CoA), EC 1.1.1.211, 1.1.1.35
   3-Oxohexadecanoyl-CoA + H+ + NADH ⇌ NAD+ + (S)-3-Hydroxyhexadecanoyl-CoA  (cytosol)
   Genes: UTI89_C4431 or UTI89_C2625

43. 3 hydroxyacyl CoA dehydrogenase 3 oxohexadecanoyl CoA, EC 1.1.1.211, 1.1.1.35
   NAD+ + (S)-3-Hydroxyhexadecanoyl-CoA → H+ + 3-Oxohexadecanoyl-CoA + NADH  (cytosol)
   Genes: UTI89_C4431 or UTI89_C2625

44. acetyl-CoA acyltransferase (hexadecanoyl-CoA), (r)
   CoA + 3-Oxooctadecanoyl-CoA ⇌ Acetyl-CoA + Palmitoyl-CoA (n-C16:0CoA)  (cytosol)
   Genes: UTI89_C2626 or UTI89_C4430

45. acetyl-CoA carboxylase, EC 6.4.1.2
   Acetyl-CoA + ATP + Bicarbonate → Malonyl-CoA + H+ + Phosphate + ADP  (cytosol)
   Genes: UTI89_C0200 and UTI89_C2601 and UTI89_C3688 and UTI89_C3689

46. Malonyl-CoA-ACP transacylase, EC 2.3.1.-, 2.3.1.0, 2.3.1.39
   Malonyl-CoA + acyl carrier protein ⇌ CoA + Malonyl-[acyl-carrier protein]  (cytosol)
   Genes: UTI89_C1220 and UTI89_C1217

47. beta-ketoacyl-ACP synthase, EC 2.3.1.-, 2.3.1.179, 2.3.1.180
   H+ + Acetyl-ACP + Malonyl-[acyl-carrier protein] → CO2 + Acetoacetyl-ACP + acyl carrier protein  (cytosol)
   Genes: UTI89_C2608 or UTI89_C1221

48. Acetyl-CoA ACP transacylase, EC 2.3.1.-, 2.3.1.179, 2.3.1.180
   acyl carrier protein + Acetyl-CoA ⇌ CoA + Acetyl-ACP  (cytosol)
   Genes: UTI89_C1220 and UTI89_C1216

49. beta-ketoacyl-ACP synthase (2), EC 2.3.1.180
   Acetyl-CoA + H+ + Malonyl-[acyl-carrier protein] → CO2 + CoA + Acetoacetyl-ACP  (cytosol)
   Genes: UTI89_C1216

50. Malonyl-ACP decarboxylase, EC 2.3.1, 4.1.1.87
   H+ + Malonyl-[acyl-carrier protein] → CO2 + Acetyl-ACP  (cytosol)
   Genes: UTI89_C2608

51. 3-hydroxyacyl-CoA dehydrogenase (3-oxooctadecanoyl-CoA), peroxisomal, EC 1.1.1.35
   H+ + 3-Oxooctadecanoyl-CoA + NADH ⇌ (S)-3-Hydroxyoctadecanoyl-CoA + NAD+  (cytosol)
   Genes: UTI89_C4431 or UTI89_C2625

52. 3 hydroxyacyl CoA dehydrogenase 3 oxooctadecanoyl CoA, EC 1.1.1.35
   (S)-3-Hydroxyoctadecanoyl-CoA + NAD+ → H+ + 3-Oxooctadecanoyl-CoA + NADH  (cytosol)
   Genes: UTI89_C4431 or UTI89_C2625

Genes: UTI89_C2506, UTI89_C2626, UTI89_C4430, UTI89_C0200, UTI89_C2601, UTI89_C3688, UTI89_C3689, UTI89_C0261, UTI89_C1220, UTI89_C1216, UTI89_C4431, UTI89_C2625, UTI89_C2608, UTI89_C1221, UTI89_C1217